One subsystem of Path2Models BMID000000141980, a genome-scale metabolic model of Prevotella ruminicola (strain ATCC 19189 / JCM 8958 / 23): 4 reactions and 4 genes.
The model assigns no subsystems; reactions are grouped by the KEGG pathway of their KEGG reaction, so a group may be only a fragment of its pathway. Arrows are two-way because the pipeline did not curate directions.

- CO(2) + 3-Oxostearoyl-[acp] + holo-[acyl-carrier protein] <-> carboxyacetyl-[acyl-carrier protein] + palmitoyl-[acyl-carrier protein] in the intracellular. R07762 (EC 2.3.1.179, 2.3.1.199, 2.3.1.41), encoded by fabF.
- H(+) + 3-Oxostearoyl-[acp] + NADPH <-> 3-Hydroxyoctadecanoyl-[acp] + NADP(+) in the intracellular. R07763 (EC 1.1.1.100), encoded by fabG.
- H(+) + 3-oxooctadecanoyl-CoA(4-) + NADPH <-> 3-hydroxyoctadecanoyl-CoA(4-) + NADP(+) in the intracellular. R07759 (EC 1.1.1.-, 1.1.1.211, 1.1.1.330), encoded by fabG.
- H2O + palmitoyl-CoA <-> H(+) + palmitate + CoA in the intracellular. Palmitoyl-CoA hydrolase (EC 3.1.2.2, 3.1.2.22), encoded by PRU_RS06755 or PRU_RS12795.

Genes: fabF, fabG, PRU_RS06755, PRU_RS12795

Subsystem: Biosynthesis of unsaturated fatty acids